AGORA2 Helicobacter pylori Hp M9: Transport, periplasmatic
Organism: Helicobacter pylori Hp M9
213 reactions.
Reactions are grouped by the subsystem they have in other AGORA2 strains.

- 7-Aminoclonazepam [extracellular] <-> 7-Aminoclonazepam [periplasm]. 7-Aminoclonazepam diffusion extracellular to periplasm, no gene assigned.
- 7-Aminoclonazepam [periplasm] <-> 7-Aminoclonazepam [cytoplasm]. 7-Aminoclonazepam transport, reversible, hypothetical reaction, periplasmatic, no gene assigned.
- Acetoacetate [extracellular] <-> Acetoacetate [periplasm]. acetoacetate diffusion extracellular to periplasm, no gene assigned.
- Acetoacetate [periplasm] + H+ [periplasm] <-> Acetoacetate [cytoplasm] + H+ [cytoplasm]. Acetoacetate Transport via Proton Symport, periplasmatic, no gene assigned.
- Acetate [extracellular] <-> Acetate [periplasm]. acetate diffusion extracellular to periplasm, no gene assigned.
- Acetate [periplasm] <-> Acetate [cytoplasm]. acetate transporter, periplasmatic, no gene assigned.
- Adenine [extracellular] <-> Adenine [periplasm]. Adenine diffusion extracellular to periplasm, no gene assigned.
- Adenosylcobalamin [extracellular] <-> Adenosylcobalamin [periplasm]. Adenosylcobalamin diffusion extracellular to periplasm, no gene assigned.
- Adenosylcobalamin [periplasm] + ATP [cytoplasm] + H2O [cytoplasm] -> Adenosylcobalamin [cytoplasm] + ADP [cytoplasm] + H+ [cytoplasm] + phosphate [cytoplasm]. Adenosylcobalamin transport via ABC system, periplasmatic, no gene assigned.
- 2-Oxoglutarate [extracellular] <-> 2-Oxoglutarate [periplasm]. 2-Oxoglutarate diffusion extracellular to periplasm, no gene assigned.
- 2-Oxoglutarate [periplasm] + H+ [periplasm] <-> 2-Oxoglutarate [cytoplasm] + H+ [cytoplasm]. 2-oxoglutarate reversible transport via symport, periplasmatic, no gene assigned.
- L-alanyl-L-aspartate [extracellular] <-> L-alanyl-L-aspartate [periplasm]. L-alanyl-L-aspartate diffusion extracellular to periplasm, no gene assigned.
- L-alanyl-L-aspartate [periplasm] + ATP [cytoplasm] + H2O [cytoplasm] -> ADP [cytoplasm] + L-alanyl-L-aspartate [cytoplasm] + H+ [cytoplasm] + phosphate [cytoplasm]. L-alanyl-L-aspartate transport via ABC system, periplasmatic, no gene assigned.
- L-alanyl-L-glutamine [extracellular] <-> L-alanyl-L-glutamine [periplasm]. L-alanyl-L-glutamine diffusion extracellular to periplasm, no gene assigned.
- L-alanyl-L-glutamine [periplasm] + ATP [cytoplasm] + H2O [cytoplasm] -> ADP [cytoplasm] + L-alanyl-L-glutamine [cytoplasm] + H+ [cytoplasm] + phosphate [cytoplasm]. L-alanyl-L-glutamine transport via ABC system, periplasmatic, no gene assigned.
- L-alanyl-L-glutamate [extracellular] <-> L-alanyl-L-glutamate [periplasm]. L-alanyl-L-glutamate diffusion extracellular to periplasm, no gene assigned.
- L-alanyl-L-glutamate [periplasm] + ATP [cytoplasm] + H2O [cytoplasm] -> ADP [cytoplasm] + L-alanyl-L-glutamate [cytoplasm] + H+ [cytoplasm] + phosphate [cytoplasm]. L-alanyl-L-glutamate transport via ABC system, periplasmatic, no gene assigned.
- L-alanylglycine [extracellular] <-> L-alanylglycine [periplasm]. L-alanylglycine diffusion extracellular to periplasm, no gene assigned.
- L-alanylglycine [periplasm] + ATP [cytoplasm] + H2O [cytoplasm] -> ADP [cytoplasm] + L-alanylglycine [cytoplasm] + H+ [cytoplasm] + phosphate [cytoplasm]. L-alanylglycine transport via ABC system, periplasmatic, no gene assigned.
- L-alanyl-L-histidine [extracellular] <-> L-alanyl-L-histidine [periplasm]. L-alanyl-L-histidine diffusion extracellular to periplasm, no gene assigned.
- L-alanyl-L-histidine [periplasm] + ATP [cytoplasm] + H2O [cytoplasm] -> ADP [cytoplasm] + L-alanyl-L-histidine [cytoplasm] + H+ [cytoplasm] + phosphate [cytoplasm]. L-alanyl-L-histidine transport via ABC system, periplasmatic, no gene assigned.
- L-alanyl-L-leucine [extracellular] <-> L-alanyl-L-leucine [periplasm]. L-alanyl-L-leucine diffusion extracellular to periplasm, no gene assigned.
- L-alanyl-L-leucine [periplasm] + ATP [cytoplasm] + H2O [cytoplasm] -> ADP [cytoplasm] + L-alanyl-L-leucine [cytoplasm] + H+ [cytoplasm] + phosphate [cytoplasm]. L-alanyl-L-leucine transport via ABC system, periplasmatic, no gene assigned.
- L-alanyl-L-threonine [extracellular] <-> L-alanyl-L-threonine [periplasm]. L-alanyl-L-threonine diffusion extracellular to periplasm, no gene assigned.
- L-alanyl-L-threonine [periplasm] + ATP [cytoplasm] + H2O [cytoplasm] -> ADP [cytoplasm] + L-alanyl-L-threonine [cytoplasm] + H+ [cytoplasm] + phosphate [cytoplasm]. L-alanyl-L-threonine transport via ABC system, periplasmatic, no gene assigned.
- L-alanine [extracellular] <-> L-alanine [periplasm]. L-alanine diffusion extracellular to periplasm, no gene assigned.
- L-alanine [periplasm] + H+ [periplasm] <-> L-alanine [cytoplasm] + H+ [cytoplasm]. L-Alanine Reversible Transport via Proton Symport, periplasmatic, no gene assigned.
- 7-Amino Nitrozepam [extracellular] <-> 7-Amino Nitrozepam [periplasm]. 7-Amino Nitrozepam diffusion extracellular to periplasm, no gene assigned.
- 7-Amino Nitrozepam [periplasm] <-> 7-Amino Nitrozepam [cytoplasm]. 7-Amino Nitrozepam transport, reversible, hypothetical reaction, periplasmatic, no gene assigned.
- D-Arabinose [extracellular] <-> D-Arabinose [periplasm]. D-Arabinose diffusion extracellular to periplasm, no gene assigned.
- D-Arabinose [periplasm] + H+ [periplasm] <-> D-Arabinose [cytoplasm] + H+ [cytoplasm]. D-Arabinose transport via proton symport, periplasmatic, no gene assigned.
- L-arginine [extracellular] <-> L-arginine [periplasm]. L-arginine diffusion extracellular to periplasm, no gene assigned.
- L-arginine [periplasm] + H+ [periplasm] -> L-arginine [cytoplasm] + H+ [cytoplasm]. L arginine transport in via proton symport, periplasmatic, no gene assigned.
- L-asparagine [extracellular] <-> L-asparagine [periplasm]. L-asparagine diffusion extracellular to periplasm, no gene assigned.
- L-asparagine [periplasm] + H+ [periplasm] <-> L-asparagine [cytoplasm] + H+ [cytoplasm]. L-asparagine reversible transport via proton symport, periplasmatic, no gene assigned.
- L-aspartate [extracellular] <-> L-aspartate [periplasm]. L-aspartate diffusion extracellular to periplasm, no gene assigned.
- L-aspartate [periplasm] + H+ [periplasm] <-> L-aspartate [cytoplasm] + H+ [cytoplasm]. L-aspartate reversible transport via proton symport, periplasmatic, no gene assigned.
- Biotin [extracellular] <-> Biotin [periplasm]. Biotin diffusion extracellular to periplasm, no gene assigned.
- Butyrate [extracellular] <-> Butyrate [periplasm]. butyrate diffusion extracellular to periplasm, no gene assigned.
- Butyrate [periplasm] + H+ [periplasm] <-> Butyrate [cytoplasm] + H+ [cytoplasm]. Butyrate Transport via Proton Symport, Reversible, periplasmatic, no gene assigned.
- Benzamide [periplasm] + H+ [periplasm] <-> Benzamide [cytoplasm] + H+ [cytoplasm]. Benzamide transport via proton symport, periplasm, no gene assigned.
- benzoate [cytoplasm] -> benzoate [periplasm]. beta-glucuronidase reaction product export Benzoate, periplasmatic, no gene assigned.
- benzoate [extracellular] <-> benzoate [periplasm]. benzoate diffusion extracellular to periplasm, no gene assigned.
- chenodeoxycholate [extracellular] <-> chenodeoxycholate [periplasm]. chenodeoxycholate diffusion extracellular to periplasm, no gene assigned.
- calcium(2+) [extracellular] <-> calcium(2+) [periplasm]. calcium(2+) diffusion extracellular to periplasm (EC 3.6.3.8), no gene assigned.
- calcium(2+) [periplasm] + H+ [cytoplasm] -> calcium(2+) [cytoplasm] + H+ [periplasm]. Calcium transport via proton antiport, irreversible, periplasmatic, no gene assigned.
- L-cysteinylglycine [extracellular] <-> L-cysteinylglycine [periplasm]. L-cysteinylglycine diffusion extracellular to periplasm, no gene assigned.
- ATP [cytoplasm] + L-cysteinylglycine [periplasm] + H2O [cytoplasm] -> ADP [cytoplasm] + L-cysteinylglycine [cytoplasm] + H+ [cytoplasm] + phosphate [cytoplasm]. L-cysteinylglycine transport via ABC system, periplasmatic, no gene assigned.
- Chloramphenicol [extracellular] <-> Chloramphenicol [periplasm]. Chloramphenicol diffusion extracellular to periplasm, no gene assigned.
- Chloramphenicol [periplasm] <-> Chloramphenicol [cytoplasm]. Chloramphenicol transport, reversible, hypothetical reaction, periplasmatic, no gene assigned.
- Cholate [extracellular] <-> Cholate [periplasm]. Cholate diffusion extracellular to periplasm, no gene assigned.
- Chloride [extracellular] <-> Chloride [periplasm]. Chloride diffusion extracellular to periplasm, no gene assigned.
- Chloride [periplasm] <-> Chloride [cytoplasm]. Major Facilitator(MFS) TCDB:2.A.1.14.6, periplasmatic, no gene assigned.
- CO2 [extracellular] <-> CO2 [periplasm]. carbon dioxide diffusion extracellular to periplasm, no gene assigned.
- CO2 [periplasm] <-> CO2 [cytoplasm]. CO2 Transporter via Diffusion, periplasmatic, no gene assigned.
- Co2+ [extracellular] <-> Co2+ [periplasm]. Co2+ diffusion extracellular to periplasm, no gene assigned.
- Co2+ [cytoplasm] <-> Co2+ [periplasm]. cobalt transport in/out via permease (no H+), periplasmatic, no gene assigned.
- Cu2+ [extracellular] <-> Cu2+ [periplasm]. Cu2+ diffusion extracellular to periplasm, no gene assigned.
- ATP [cytoplasm] + Cu2+ [periplasm] + H2O [cytoplasm] -> ADP [cytoplasm] + Cu2+ [cytoplasm] + H+ [cytoplasm] + phosphate [cytoplasm]. Copper transport via ABC system, periplasmatic, no gene assigned.
- L-cysteine [extracellular] <-> L-cysteine [periplasm]. L-cysteine diffusion extracellular to periplasm, no gene assigned.
- L-cysteine [periplasm] + H+ [periplasm] <-> L-cysteine [cytoplasm] + H+ [cytoplasm]. L-cysteine reversible transport via proton symport, periplasmatic, no gene assigned.
- Clonazepam [extracellular] <-> Clonazepam [periplasm]. Clonazepam diffusion extracellular to periplasm, no gene assigned.
- Clonazepam [periplasm] <-> Clonazepam [cytoplasm]. Clonazepam transport, reversible, hypothetical reaction, periplasmatic, no gene assigned.
- deoxycholic acid [extracellular] <-> deoxycholic acid [periplasm]. deoxycholic acid diffusion extracellular to periplasm, no gene assigned.
- glycochenodeoxycholate [extracellular] <-> glycochenodeoxycholate [periplasm]. glycochenodeoxycholate diffusion extracellular to periplasm, no gene assigned.
- Fe2+ [extracellular] <-> Fe2+ [periplasm]. Fe2+ diffusion extracellular to periplasm, no gene assigned.
- ATP [cytoplasm] + Fe2+ [periplasm] + H2O [cytoplasm] -> ADP [cytoplasm] + Fe2+ [cytoplasm] + H+ [cytoplasm] + phosphate [cytoplasm]. iron (II) transport via ABC system, periplasmatic, no gene assigned.
- Fe3+ [extracellular] <-> Fe3+ [periplasm]. Fe3+ diffusion extracellular to periplasm, no gene assigned.
- ATP [cytoplasm] + Fe3+ [periplasm] + H2O [cytoplasm] -> ADP [cytoplasm] + Fe3+ [cytoplasm] + H+ [cytoplasm] + phosphate [cytoplasm]. iron (III) transport via ABC system, periplasmatic (EC 3.6.3.30), no gene assigned.
- Folate [extracellular] <-> Folate [periplasm]. Folate diffusion extracellular to periplasm, no gene assigned.
- Folate [periplasm] + H+ [periplasm] <-> Folate [cytoplasm] + H+ [cytoplasm]. FOLt, periplasmatic, no gene assigned.
- Fumarate [extracellular] <-> Fumarate [periplasm]. Fumarate diffusion extracellular to periplasm, no gene assigned.
- Fumarate [periplasm] + H+ [periplasm] <-> Fumarate [cytoplasm] + H+ [cytoplasm]. fumarate reversible transport via symport, periplasmatic, no gene assigned.
- D-Galactose [extracellular] <-> D-Galactose [periplasm]. D-Galactose diffusion extracellular to periplasm, no gene assigned.
- D-Galactose [periplasm] + 2 H+ [periplasm] <-> D-Galactose [cytoplasm] + 2 H+ [cytoplasm]. D-Galactose Transport via Proton Symport, periplasmatic, no gene assigned.
- glycocholate [extracellular] <-> glycocholate [periplasm]. Glycocholate diffusion extracellular to periplasm, no gene assigned.
- D-gluconate [extracellular] <-> D-gluconate [periplasm]. D-gluconate diffusion extracellular to periplasm, no gene assigned.
- D-gluconate [periplasm] + H+ [periplasm] <-> D-gluconate [cytoplasm] + H+ [cytoplasm]. D-gluconate transport via proton symport, reversible, periplasmatic, no gene assigned.
- D-glucose [extracellular] <-> D-glucose [periplasm]. D-glucose diffusion extracellular to periplasm, no gene assigned.
- D-glucose [periplasm] + H+ [periplasm] -> D-glucose [cytoplasm] + H+ [cytoplasm]. D-glucose transport in via proton symport, periplasmatic, no gene assigned.
- L-glutamine [extracellular] <-> L-glutamine [periplasm]. L-glutamine diffusion extracellular to periplasm, no gene assigned.
- ATP [cytoplasm] + L-glutamine [periplasm] + H2O [cytoplasm] -> ADP [cytoplasm] + L-glutamine [cytoplasm] + H+ [cytoplasm] + phosphate [cytoplasm]. L-glutamine transport via ABC system, periplasmatic (EC 3.6.3.21), no gene assigned.
- L-glutamate [extracellular] <-> L-glutamate [periplasm]. L-glutamate diffusion extracellular to periplasm, no gene assigned.
- L-glutamate [periplasm] + Sodium [periplasm] <-> L-glutamate [cytoplasm] + Sodium [cytoplasm]. Na+/glutamate symport (reversible), periplasmatic, no gene assigned.
- Glycyl-L-asparagine [extracellular] <-> Glycyl-L-asparagine [periplasm]. Glycyl-L-asparagine diffusion extracellular to periplasm, no gene assigned.
- ATP [cytoplasm] + Glycyl-L-asparagine [periplasm] + H2O [cytoplasm] -> ADP [cytoplasm] + Glycyl-L-asparagine [cytoplasm] + H+ [cytoplasm] + phosphate [cytoplasm]. Glycyl-L-asparagine transport via ABC system, periplasmatic, no gene assigned.
- Glycyl-L-aspartate [extracellular] <-> Glycyl-L-aspartate [periplasm]. Glycyl-L-aspartate diffusion extracellular to periplasm, no gene assigned.
- ATP [cytoplasm] + Glycyl-L-aspartate [periplasm] + H2O [cytoplasm] -> ADP [cytoplasm] + Glycyl-L-aspartate [cytoplasm] + H+ [cytoplasm] + phosphate [cytoplasm]. Glycyl-L-aspartate transport via ABC system, periplasmatic, no gene assigned.
- glycine betaine [extracellular] <-> glycine betaine [periplasm]. glycine betaine diffusion extracellular to periplasm, no gene assigned.
- ATP [cytoplasm] + glycine betaine [periplasm] + H2O [cytoplasm] -> ADP [cytoplasm] + glycine betaine [cytoplasm] + H+ [cytoplasm] + phosphate [cytoplasm]. Glycine betaine transport via ABC system, periplasmatic, no gene assigned.
- Gly-Cys [extracellular] <-> Gly-Cys [periplasm]. Gly-Cys diffusion extracellular to periplasm, no gene assigned.
- ATP [cytoplasm] + Gly-Cys [periplasm] + H2O [cytoplasm] -> ADP [cytoplasm] + Gly-Cys [cytoplasm] + H+ [cytoplasm] + phosphate [cytoplasm]. Gly-Cys ABC transporter, periplasmatic, no gene assigned.
- Glycerol [extracellular] <-> Glycerol [periplasm]. Glycerol diffusion extracellular to periplasm, no gene assigned.
- Glycerol [cytoplasm] <-> Glycerol [periplasm]. Glycerol Transport via Channel, periplasmatic, no gene assigned.
- Glycyl-L-glutamine [extracellular] <-> Glycyl-L-glutamine [periplasm]. Glycyl-L-glutamine diffusion extracellular to periplasm, no gene assigned.
- ATP [cytoplasm] + Glycyl-L-glutamine [periplasm] + H2O [cytoplasm] -> ADP [cytoplasm] + Glycyl-L-glutamine [cytoplasm] + H+ [cytoplasm] + phosphate [cytoplasm]. Glycyl-L-glutamine transport via ABC system, periplasmatic, no gene assigned.
- Glycyl-L-glutamate [extracellular] <-> Glycyl-L-glutamate [periplasm]. Glycyl-L-glutamate diffusion extracellular to periplasm, no gene assigned.
- ATP [cytoplasm] + Glycyl-L-glutamate [periplasm] + H2O [cytoplasm] -> ADP [cytoplasm] + Glycyl-L-glutamate [cytoplasm] + H+ [cytoplasm] + phosphate [cytoplasm]. Glycyl-L-glutamate transport via ABC system, periplasmatic, no gene assigned.
- Glycylleucine [extracellular] <-> Glycylleucine [periplasm]. Glycylleucine diffusion extracellular to periplasm, no gene assigned.
- Glycylleucine [periplasm] + H+ [periplasm] -> Glycylleucine [cytoplasm] + H+ [cytoplasm]. Transport of Glycylleucine by the Apical Pept1 Amino Acid Transporters, periplasmatic, no gene assigned.
- Glycyl-L-methionine [extracellular] <-> Glycyl-L-methionine [periplasm]. Glycyl-L-methionine diffusion extracellular to periplasm, no gene assigned.
- ATP [cytoplasm] + Glycyl-L-methionine [periplasm] + H2O [cytoplasm] -> ADP [cytoplasm] + Glycyl-L-methionine [cytoplasm] + H+ [cytoplasm] + phosphate [cytoplasm]. Glycyl-L-methionine transport via ABC system, periplasmatic, no gene assigned.
- Glycylphenylalanine [extracellular] <-> Glycylphenylalanine [periplasm]. Glycylphenylalanine diffusion extracellular to periplasm, no gene assigned.
- ATP [cytoplasm] + Glycylphenylalanine [periplasm] + H2O [cytoplasm] -> ADP [cytoplasm] + Glycylphenylalanine [cytoplasm] + H+ [cytoplasm] + phosphate [cytoplasm]. Glycyl-L-phenylalanine transport via ABC system, periplasmatic, no gene assigned.
- Glycylproline [extracellular] <-> Glycylproline [periplasm]. Glycylproline diffusion extracellular to periplasm, no gene assigned.
- ATP [cytoplasm] + Glycylproline [periplasm] + H2O [cytoplasm] -> ADP [cytoplasm] + Glycylproline [cytoplasm] + H+ [cytoplasm] + phosphate [cytoplasm]. Glycyl-L-proline transport via ABC system, periplasmatic, no gene assigned.
- Glycyl-L-tyrosine [extracellular] <-> Glycyl-L-tyrosine [periplasm]. Glycyl-L-tyrosine diffusion extracellular to periplasm, no gene assigned.
- ATP [cytoplasm] + Glycyl-L-tyrosine [periplasm] + H2O [cytoplasm] -> ADP [cytoplasm] + Glycyl-L-tyrosine [cytoplasm] + H+ [cytoplasm] + phosphate [cytoplasm]. Glycyl-L-tyrosine transport via ABC system, periplasmatic, no gene assigned.
- Glycine [extracellular] <-> Glycine [periplasm]. Glycine diffusion extracellular to periplasm, no gene assigned.
- H2O [extracellular] <-> H2O [periplasm]. Water diffusion extracellular to periplasm, no gene assigned.
- H2O [periplasm] <-> H2O [cytoplasm]. H2O Transport via Diffusion, periplasmatic, no gene assigned.
- Hydrogen sulfide [extracellular] <-> Hydrogen sulfide [periplasm]. Hydrogen sulfide diffusion extracellular to periplasm, no gene assigned.
- Hydrogen sulfide [periplasm] <-> Hydrogen sulfide [cytoplasm]. h2s transport (diffusion), periplasmatic, no gene assigned.
- L-histidine [extracellular] <-> L-histidine [periplasm]. L-histidine diffusion extracellular to periplasm, no gene assigned.
- H+ [periplasm] + L-histidine [periplasm] <-> H+ [cytoplasm] + L-histidine [cytoplasm]. L-histidine reversible transport via proton symport, periplasmatic, no gene assigned.
- Hypoxanthine [extracellular] <-> Hypoxanthine [periplasm]. Hypoxanthine diffusion extracellular to periplasm, no gene assigned.
- Hypoxanthine [periplasm] <-> Hypoxanthine [cytoplasm]. Hypoxanthine Transport, periplasmatic, no gene assigned.
- H+ [extracellular] <-> H+ [periplasm]. proton diffusion extracellular to periplasm, no gene assigned.
- L-isoleucine [extracellular] <-> L-isoleucine [periplasm]. L-isoleucine diffusion extracellular to periplasm, no gene assigned.
- H+ [periplasm] + L-isoleucine [periplasm] <-> H+ [cytoplasm] + L-isoleucine [cytoplasm]. L-isoleucine reversible transport via proton symport, periplasmatic, no gene assigned.
- potassium [extracellular] <-> potassium [periplasm]. potassium diffusion extracellular to periplasm, no gene assigned.
- potassium [periplasm] <-> potassium [cytoplasm]. potassium transport via uniport reversible (facilitated diffusion), periplasmatic, no gene assigned.
- H+ [periplasm] + potassium [periplasm] + Zinc [cytoplasm] <-> H+ [cytoplasm] + potassium [cytoplasm] + Zinc [periplasm]. ZN2t4, periplasmatic, no gene assigned.
- Zinc [extracellular] <-> Zinc [periplasm]. Zinc diffusion extracellular to periplasm, no gene assigned.
- L-lactate [extracellular] <-> L-lactate [periplasm]. L-lactate diffusion extracellular to periplasm, no gene assigned.
- H+ [periplasm] + L-lactate [periplasm] <-> H+ [cytoplasm] + L-lactate [cytoplasm]. L-Lactate Reversible Transport via Proton Symport, periplasmatic, no gene assigned.
- L-leucine [extracellular] <-> L-leucine [periplasm]. L-leucine diffusion extracellular to periplasm, no gene assigned.
- H+ [periplasm] + L-leucine [periplasm] <-> H+ [cytoplasm] + L-leucine [cytoplasm]. L-leucine reversible transport via proton symport, periplasmatic, no gene assigned.
- L-lysine [extracellular] <-> L-lysine [periplasm]. L-lysine diffusion extracellular to periplasm, no gene assigned.
- H+ [periplasm] + L-lysine [cytoplasm] <-> H+ [cytoplasm] + L-lysine [periplasm]. L-lysine transport out via proton antiport reversible, periplasmatic, no gene assigned.
- Glycodeoxycholic Acid [extracellular] <-> Glycodeoxycholic Acid [periplasm]. Glycodeoxycholic Acid diffusion extracellular to periplasm, no gene assigned.
- L-malate [extracellular] <-> L-malate [periplasm]. (S)-malate(2-) diffusion extracellular to periplasm, no gene assigned.
- L-malate [periplasm] + Sodium [periplasm] <-> L-malate [cytoplasm] + Sodium [cytoplasm]. na1[c]/malate symporter, periplasmatic, no gene assigned.
- H+ [periplasm] + L-malate [periplasm] <-> H+ [cytoplasm] + L-malate [cytoplasm]. L-malate reversible transport via proton symport, periplasmatic, no gene assigned.
- L-methionyl-L-alanine [extracellular] <-> L-methionyl-L-alanine [periplasm]. L-methionyl-L-alanine diffusion extracellular to periplasm, no gene assigned.
- ATP [cytoplasm] + H2O [cytoplasm] + L-methionyl-L-alanine [periplasm] -> ADP [cytoplasm] + H+ [cytoplasm] + L-methionyl-L-alanine [cytoplasm] + phosphate [cytoplasm]. L-methionyl-L-alanine transport via ABC system, periplasmatic, no gene assigned.
- L-methionine-R-sulfoxide [extracellular] <-> L-methionine-R-sulfoxide [periplasm]. L-methionine-R-sulfoxide diffusion extracellular to periplasm, no gene assigned.
- ATP [cytoplasm] + H2O [cytoplasm] + L-methionine-R-sulfoxide [periplasm] -> ADP [cytoplasm] + H+ [cytoplasm] + L-methionine-R-sulfoxide [cytoplasm] + phosphate [cytoplasm]. L-methionine R-oxide transport via ABC system, periplasmatic, no gene assigned.
- L-Methionine Sulfoxide [extracellular] <-> L-Methionine Sulfoxide [periplasm]. L-Methionine Sulfoxide diffusion extracellular to periplasm, no gene assigned.
- ATP [cytoplasm] + H2O [cytoplasm] + L-Methionine Sulfoxide [periplasm] -> ADP [cytoplasm] + H+ [cytoplasm] + L-Methionine Sulfoxide [cytoplasm] + phosphate [cytoplasm]. L-methionine S-oxide transport via ABC system, periplasmatic, no gene assigned.
- D-Methionine [extracellular] <-> D-Methionine [periplasm]. D-Methionine diffusion extracellular to periplasm, no gene assigned.
- ATP [cytoplasm] + H2O [cytoplasm] + D-Methionine [periplasm] -> ADP [cytoplasm] + H+ [cytoplasm] + D-Methionine [cytoplasm] + phosphate [cytoplasm]. D-methionine transport via ABC system, periplasmatic, no gene assigned.
- L-methionine [extracellular] <-> L-methionine [periplasm]. L-methionine diffusion extracellular to periplasm, no gene assigned.
- ATP [cytoplasm] + H2O [cytoplasm] + L-methionine [periplasm] -> ADP [cytoplasm] + H+ [cytoplasm] + L-methionine [cytoplasm] + phosphate [cytoplasm]. L-methionine transport via ABC system, periplasmatic, no gene assigned.
- magnesium [extracellular] <-> magnesium [periplasm]. magnesium diffusion extracellular to periplasm, no gene assigned.
- ATP [cytoplasm] + H2O [cytoplasm] + magnesium [periplasm] -> ADP [cytoplasm] + H+ [cytoplasm] + magnesium [cytoplasm] + phosphate [cytoplasm]. magnesium transport via ABC system, periplasmatic, no gene assigned.
- magnesium [cytoplasm] <-> magnesium [periplasm]. magnesium transport in/out via permease (no H+), periplasmatic, no gene assigned.
- Menaquinone 8 [cytoplasm] <-> Menaquinone 8 [periplasm]. Menaquinone Secretion/ Uptake (Menaquinone 8), periplasmatic, no gene assigned.
- Menaquinone 8 [extracellular] <-> Menaquinone 8 [periplasm]. Menaquinone 8 diffusion extracellular to periplasm, no gene assigned.
- Mn2+ [extracellular] <-> Mn2+ [periplasm]. Mn2+ diffusion extracellular to periplasm, no gene assigned.
- H+ [periplasm] + Mn2+ [periplasm] -> H+ [cytoplasm] + Mn2+ [cytoplasm]. manganese transport in via proton symport, periplasmatic, no gene assigned.
- Sodium [extracellular] <-> Sodium [periplasm]. Sodium diffusion extracellular to periplasm, no gene assigned.
- Nitrite [cytoplasm] -> Nitrite [periplasm]. nark, periplasmatic, no gene assigned.
- Nitrite [extracellular] <-> Nitrite [periplasm]. Nitrite diffusion extracellular to periplasm, no gene assigned.
- H+ [periplasm] + Sodium [cytoplasm] -> H+ [cytoplasm] + Sodium [periplasm]. sodium transport out via proton antiport, periplasmatic, no gene assigned.
- H+ [cytoplasm] + Nicotinamide [cytoplasm] <-> H+ [periplasm] + Nicotinamide [periplasm]. Nicotinamide transport by proton symport reversible, periplasmatic, no gene assigned.
- Nicotinamide [extracellular] <-> Nicotinamide [periplasm]. Nicotinamide diffusion extracellular to periplasm, no gene assigned.
- Nitrosochloramphenicol [extracellular] <-> Nitrosochloramphenicol [periplasm]. Nitrosochloramphenicol diffusion extracellular to periplasm, no gene assigned.
- Nitrosochloramphenicol [periplasm] <-> Nitrosochloramphenicol [cytoplasm]. Nitrosochloramphenicol transport, reversible, hypothetical reaction, periplasmatic, no gene assigned.
- Ammonium [periplasm] <-> Ammonium [cytoplasm]. Transport of Ammonium ion, periplasmatic, no gene assigned.
- Ammonium [extracellular] <-> Ammonium [periplasm]. Ammonium diffusion extracellular to periplasm, no gene assigned.
- nickel [extracellular] <-> nickel [periplasm]. nickel diffusion extracellular to periplasm, no gene assigned.
- ATP [cytoplasm] + H2O [cytoplasm] + nickel [periplasm] -> ADP [cytoplasm] + H+ [cytoplasm] + nickel [cytoplasm] + phosphate [cytoplasm]. nickel transport via ABC system, periplasmatic, no gene assigned.
- Nitrazepam, Benzalin, Neozepam [extracellular] <-> Nitrazepam, Benzalin, Neozepam [periplasm]. Nitrazepam, Benzalin, Neozepam diffusion extracellular to periplasm, no gene assigned.
- Nitrazepam, Benzalin, Neozepam [periplasm] <-> Nitrazepam, Benzalin, Neozepam [cytoplasm]. Nitrazepam transport, reversible, hypothetical reaction, periplasmatic, no gene assigned.
- O2 [periplasm] -> O2 [cytoplasm]. O2 transport in via diffusion, periplasmatic, no gene assigned.
- O2 [extracellular] <-> O2 [periplasm]. O2 diffusion extracellular to periplasm, no gene assigned.
- Protoheme [extracellular] <-> Protoheme [periplasm]. Protoheme diffusion extracellular to periplasm, no gene assigned.
- ATP [cytoplasm] + H2O [cytoplasm] + Protoheme [periplasm] -> ADP [cytoplasm] + H+ [cytoplasm] + Protoheme [cytoplasm] + phosphate [cytoplasm]. Heme transport via ABC system, periplasmatic, no gene assigned.
- L-phenylalanine [extracellular] <-> L-phenylalanine [periplasm]. L-phenylalanine diffusion extracellular to periplasm, no gene assigned.
- H+ [periplasm] + L-phenylalanine [periplasm] <-> H+ [cytoplasm] + L-phenylalanine [cytoplasm]. L-phenylalanine reversible transport via proton symport, periplasmatic, no gene assigned.
- Pimelate [extracellular] <-> Pimelate [periplasm]. Pimelate diffusion extracellular to periplasm, no gene assigned.
- Pimelate [periplasm] <-> Pimelate [cytoplasm]. pimelate transport via diffusion, reversible, periplasmatic, no gene assigned.
- H+ [periplasm] + phosphate [periplasm] <-> H+ [cytoplasm] + phosphate [cytoplasm]. Transport of Orthophosphate, periplasmatic, no gene assigned.
- phosphate [extracellular] <-> phosphate [periplasm]. hydrogenphosphate diffusion extracellular to periplasm, no gene assigned.
- (R)-Pantothenate [extracellular] <-> (R)-Pantothenate [periplasm]. (R)-Pantothenate diffusion extracellular to periplasm, no gene assigned.
- Sodium [periplasm] + (R)-Pantothenate [periplasm] -> Sodium [cytoplasm] + (R)-Pantothenate [cytoplasm]. Pantothenate sodium symporter, periplasmatic, no gene assigned.
- H+ [cytoplasm] + Diphosphate [cytoplasm] -> H+ [periplasm] + Diphosphate [periplasm]. Diphosphate export via proton symport, periplasmatic, no gene assigned.
- Diphosphate [extracellular] <-> Diphosphate [periplasm]. Diphosphate diffusion extracellular to periplasm, no gene assigned.
- L-proline [extracellular] <-> L-proline [periplasm]. L-proline diffusion extracellular to periplasm, no gene assigned.
- L-proline [periplasm] <-> L-proline [cytoplasm]. Transport of Proline via Pat4, periplasmatic, no gene assigned.
- ATP [cytoplasm] + H2O [cytoplasm] + L-proline [periplasm] -> ADP [cytoplasm] + H+ [cytoplasm] + phosphate [cytoplasm] + L-proline [cytoplasm]. L-proline transport via ABC system, periplasmatic, no gene assigned.
- H+ [periplasm] + L-proline [periplasm] -> H+ [cytoplasm] + L-proline [cytoplasm]. L proline transport in via proton symport, periplasmatic, no gene assigned.
- Sodium [periplasm] + L-proline [periplasm] -> Sodium [cytoplasm] + L-proline [cytoplasm]. Na+/Proline-L Symporter, periplasmatic, no gene assigned.
- Putrescine [extracellular] <-> Putrescine [periplasm]. Putrescine diffusion extracellular to periplasm, no gene assigned.
- H+ [periplasm] + Putrescine [periplasm] -> H+ [cytoplasm] + Putrescine [cytoplasm]. putrescine transport in via proton symport, periplasmatic, no gene assigned.
- Pyridoxine [extracellular] <-> Pyridoxine [periplasm]. Pyridoxine diffusion extracellular to periplasm, no gene assigned.
- ATP [cytoplasm] + H2O [cytoplasm] + Pyridoxine [periplasm] -> ADP [cytoplasm] + H+ [cytoplasm] + phosphate [cytoplasm] + Pyridoxine [cytoplasm]. Pyridoxine transport via ECF transporter, periplasmatic, no gene assigned.
- Pyruvate [extracellular] <-> Pyruvate [periplasm]. pyruvate diffusion extracellular to periplasm, no gene assigned.
- H+ [periplasm] + Pyruvate [periplasm] <-> H+ [cytoplasm] + Pyruvate [cytoplasm]. Transport of Pyruvate Reversible via Proton Symport, periplasmatic, no gene assigned.
- Riboflavin [extracellular] <-> Riboflavin [periplasm]. Riboflavin diffusion extracellular to periplasm, no gene assigned.
- H+ [periplasm] + Riboflavin [periplasm] <-> H+ [cytoplasm] + Riboflavin [cytoplasm]. riboflavin transport in via proton symport reversible, periplasmatic, no gene assigned.
- L-serine [extracellular] <-> L-serine [periplasm]. L-serine diffusion extracellular to periplasm, no gene assigned.
- H+ [periplasm] + L-serine [periplasm] -> H+ [cytoplasm] + L-serine [cytoplasm]. Major Facilitator (Mfs) Tcdb:2.A.18.8.1, periplasmatic, no gene assigned.
- L-serine [periplasm] <-> L-serine [cytoplasm]. Major Facilitator (Mfs) Tcdb:2.A.1.44.1, periplasmatic, no gene assigned.
- sulfate [extracellular] <-> sulfate [periplasm]. sulfate diffusion extracellular to periplasm, no gene assigned.
- H+ [periplasm] + sulfate [periplasm] <-> H+ [cytoplasm] + sulfate [cytoplasm]. sulfate transport in via proton symport, periplasmatic, no gene assigned.
- Spermidine [extracellular] <-> Spermidine [periplasm]. Spermidine diffusion extracellular to periplasm, no gene assigned.
- ATP [cytoplasm] + H2O [cytoplasm] + Spermidine [periplasm] -> ADP [cytoplasm] + H+ [cytoplasm] + phosphate [cytoplasm] + Spermidine [cytoplasm]. spermidine transport via ABC system, periplasmatic (EC 3.6.3.31), no gene assigned.
- Succinate [extracellular] <-> Succinate [periplasm]. Succinate diffusion extracellular to periplasm, no gene assigned.
- H+ [periplasm] + Succinate [periplasm] <-> H+ [cytoplasm] + Succinate [cytoplasm]. succinate transport via proton symport, periplasmatic, no gene assigned.
- Taurine [extracellular] <-> Taurine [periplasm]. Taurine diffusion extracellular to periplasm, no gene assigned.
- taurocholate [extracellular] <-> taurocholate [periplasm]. Taurocholate diffusion extracellular to periplasm, no gene assigned.
- taurochenodeoxycholate [extracellular] <-> taurochenodeoxycholate [periplasm]. taurochenodeoxycholate diffusion extracellular to periplasm, no gene assigned.
- Taurodeoxycholic acid [extracellular] <-> Taurodeoxycholic acid [periplasm]. Taurodeoxycholic acid diffusion extracellular to periplasm, no gene assigned.
- Thiamin [extracellular] <-> Thiamin [periplasm]. Thiamin diffusion extracellular to periplasm, no gene assigned.
- H+ [cytoplasm] + Thiamin [periplasm] <-> H+ [periplasm] + Thiamin [cytoplasm]. Thiamine Transport in via Proton Antiport, periplasmatic, no gene assigned.
- Thymidine [extracellular] <-> Thymidine [periplasm]. Thymidine diffusion extracellular to periplasm, no gene assigned.
- H+ [periplasm] + Thymidine [periplasm] <-> H+ [cytoplasm] + Thymidine [cytoplasm]. Thymidine Transport in via Proton Symport Reversible, periplasmatic, no gene assigned.
- Urea [extracellular] <-> Urea [periplasm]. Urea diffusion extracellular to periplasm, no gene assigned.
- Urea [periplasm] <-> Urea [cytoplasm]. Urea Transport via Facilitate Diffusion, periplasmatic, no gene assigned.
- L-valine [extracellular] <-> L-valine [periplasm]. L-valine diffusion extracellular to periplasm, no gene assigned.
- H+ [periplasm] + L-valine [periplasm] <-> H+ [cytoplasm] + L-valine [cytoplasm]. L-valine reversible transport via proton symport, periplasmatic, no gene assigned.